One subsystem of Model Exported from COBRA Toolbox (emilpaulitz/PCM), a genome-scale metabolic model of an organism or community that the file does not name: 12 reactions and 6 genes.

1. L-glutamine amidohydrolase, EC 1.4.7.1, 2.6.1.85, 6.3.4.2, 6.3.5.5
   H2O, water + Glutamine + 2.9571 prot_G00567 => Glutamate + Ammonia  (chloroplast)
   Genes: ATAre_2_2G28020

2. L-ornithine:2-oxo-acid aminotransferase (reversible), EC 2.6.1.13
   Glutamate + L-glutamic + 0.448082 prot_standard => alpha-Ketoglutarate, 2-Oxoglutarate + L-Ornithine + H+, proton  (chloroplast)
   Note: Evidence and GPR from Uniprot or BRENDA

3. L-ornithine:2-oxo-acid aminotransferase, EC 2.6.1.13
   alpha-Ketoglutarate, 2-Oxoglutarate + L-Ornithine + H+, proton + 0.448082 prot_standard => Glutamate + L-glutamic  (chloroplast)
   Note: Evidence and GPR from Uniprot or BRENDA

4. (spontaneous)
   L-glutamic => H2O, water + H+, proton + (S)-1-pyrroline-5-carboxylate  (chloroplast)

5. L-glutamine amidohydrolase, EC 1.4.7.1, 2.6.1.85, 6.3.4.2, 6.3.5.5
   H2O, water + Glutamine + 5.08203 prot_G00511 => Glutamate + Ammonia  (chloroplast)
   Genes: ATAre_2_2G40050

6. L-glutamine amidohydrolase, EC 1.4.7.1, 2.6.1.85, 6.3.4.2, 6.3.5.5
   H2O, water + Glutamine + 5.05549 prot_G01383 => Glutamate + Ammonia  (chloroplast)
   Genes: ATAre_2_5G13040

7. L-glutamine amidohydrolase, EC 1.4.7.1, 2.6.1.85, 6.3.4.2, 6.3.5.5
   H2O, water + Glutamine + 6.92521 prot_G01264 => Glutamate + Ammonia  (chloroplast)
   Genes: ATAre_2_5G51770

8. L-arginine amidinohydrolase, EC 3.5.3.1
   H2O, water + L-Arginine + 0.00931979 prot_Q9ZPF5 => L-Ornithine + Urea  (chloroplast)
   Genes: At4g08870
   Note: Imported from aragem model, gpr from Uniprot

9. L-arginine amidinohydrolase (reversible), EC 3.5.3.1
   L-Ornithine + Urea + 0.00931979 prot_Q9ZPF5 => H2O, water + L-Arginine  (chloroplast)
   Genes: At4g08870
   Note: Imported from aragem model, gpr from Uniprot

10. (spontaneous) (reversible)
   H2O, water + H+, proton + (S)-1-pyrroline-5-carboxylate => L-glutamic  (chloroplast)

11. Carbamoyl-phosphate:L-ornithine carbamoyltransferase, EC 2.1.3.3
   L-Ornithine + Carbamoyl phosphate + 0.0126741 prot_G00142 => Orthophosphate + L-Citrulline  (chloroplast)
   Genes: ATAre_2_1G67110

12. Carbamoyl-phosphate:L-ornithine carbamoyltransferase (reversible), EC 2.1.3.3
   Orthophosphate + L-Citrulline + 0.105617 prot_G00142 => L-Ornithine + Carbamoyl phosphate  (chloroplast)
   Genes: ATAre_2_1G67110

Genes: ATAre_2_2G28020, ATAre_2_2G40050, ATAre_2_5G13040, ATAre_2_5G51770, At4g08870, ATAre_2_1G67110

Subsystem: MetaCyc:L-citrulline biosynthesis